One subsystem of 1496.3078.PATRIC.KEGGprot.bhi (csbl/cdifficile_diet_interactions), a genome-scale metabolic model of an organism or community that the file does not name: 3 reactions and 2 genes.
The model file names no subsystems; reactions are grouped by the subsystem or pathway that their identifiers have in BiGG, VMH, KEGG or MetaCyc, so a group may be only a fragment of its pathway.
The model names genes by KEGG entries, such as pfu:PF0075. These are probably homologs, not this organism's own genes.

1. 2-phenyl-1,3-propanediol monocarbamate:NAD+ oxidoreductase, EC 1.1.1.1
   2-Phenyl-1,3-propanediol monocarbamate + NAD ⇌ 3-Carbamoyl-2-phenylpropionaldehyde + NADH + H+  (cytosol)
   Genes: pfu:PF0075 or toc:Toce_0214

2. 4-hydroxy-5-phenyltetrahydro-1,3-oxazin-2-one:NAD+ oxidoreductase, EC 1.1.1.1
   4-Hydroxy-5-phenyltetrahydro-1,3-oxazin-2-one + NAD → 5-Phenyl-1,3-oxazinane-2,4-dione + NADH + H+  (cytosol)
   Genes: pfu:PF0075 or toc:Toce_0214

3. alcophosphamide:NAD+ oxidoreductase, EC 1.1.1.1
   Aldophosphamide + NADH + H+ ⇌ Alcophosphamide + NAD  (cytosol)
   Genes: pfu:PF0075 or toc:Toce_0214

Genes: pfu:PF0075, toc:Toce_0214

Subsystem: Drug metabolism - cytochrome P450